ABC transporters - Halomonas sp. A40-4
KEGG pathway hspe02010
Organism: Halomonas sp. A40-4 (Prokaryotes > Bacteria > other Gammaproteobacteria > Halomonas)
Genes are placed on KEGG's reference pathway by orthology. The organism may not use every step.
Only part of this genome's gene assignments is listed here.
Class: Environmental Information Processing > Membrane transport

Interactions and regulation (reference wiring, genes placed by orthology)
Key: -> activation, -| inhibition, => induced expression, =| repressed expression, --- binding, -+- dissociation, ..> indirect effect, -/- lost interaction, ... state change.
Sulfate/Thiosulfate is linked to the complex of cysT + cysP (relation type not given)
Orthophosphate is linked to the complex of pstA + pstC (relation type not given)
Orthophosphoric monoester is linked to the complex of phnC + phnE + phnD (relation type not given)
Molybdate is linked to modA (relation type not given)
L-Arginine/L-Ornithine is linked to IT895_04950 [aotM] (relation type not given)
Lipopolysaccharide is linked to the complex of lptB + lptG + lptF (relation type not given)
Heme is linked to the complex of ccmA + ccmB (relation type not given)
Betaine/Choline/L-Proline is linked to IT895_08765 [opuC] (relation type not given)
L-Valine/L-Leucine/L-Isoleucine is linked to IT895_00660 [livM] (relation type not given)
D-Methionine is linked to IT895_08325 [metN] (relation type not given)
Urea is linked to the complex of urtE + IT895_13030 [urtD] (relation type not given)
alpha,alpha-Trehalose/Maltose is linked to IT895_07355 [thuE] (relation type not given)
Phospholipid is linked to the complex of mlaE + IT895_11050 [mlaC] + mlaD (relation type not given)
D-Glucose/D-Mannose is linked to the complex of IT895_06140 [gtsC] + IT895_06130 [gtsA] (relation type not given)
Zinc cation is linked to IT895_01385 [znuA] (relation type not given)
Zinc cation/Manganese/Fe2+ is linked to IT895_17670 [troC] (relation type not given)
L-Arabinose is linked to the complex of araG + araH (relation type not given)
AI-2/D-Ribose/D-Xylose is linked to IT895_05535 [rbsB]/IT895_16060 [rbsB] (relation type not given)
sn-Glycerol 3-phosphate is linked to ugpE (relation type not given)

Genes
IT895_00660: branched-chain amino acid ABC transporter permease [K01998]
modA (IT895_15040): molybdate transport system substrate-binding protein [K02020]
pstC (IT895_06860): phosphate ABC transporter permease subunit PstC [K02037]
pstA (IT895_06865): phosphate transport system permease protein [K02038]
pstA (IT895_18570): phosphate transport system permease protein [K02038]
phnC (IT895_01315): phosphonate transport system ATP-binding protein [K02041; EC 7.3.2.2]
phnC (IT895_04715): phosphonate transport system ATP-binding protein [K02041; EC 7.3.2.2]
phnC (IT895_17870): phosphonate transport system ATP-binding protein [K02041; EC 7.3.2.2]
phnE (IT895_01320): phosphonate transport system permease protein [K02042]
phnE (IT895_01325): phosphonate transport system permease protein [K02042]
phnE (IT895_04705): phosphonate transport system permease protein [K02042]
phnE (IT895_17875): phosphonate transport system permease protein [K02042]
phnE (IT895_17880): phosphonate transport system permease protein [K02042]
phnD (IT895_01310): phosphonate transport system substrate-binding protein [K02044]
phnD (IT895_04710): phosphonate transport system substrate-binding protein [K02044]
phnD (IT895_17865): phosphonate transport system substrate-binding protein [K02044]
cysT (IT895_06550): sulfate/thiosulfate transport system permease protein [K02046]
cysP (IT895_06555): sulfate/thiosulfate transport system substrate-binding protein [K02048]
mlaE (IT895_11060): phospholipid/cholesterol/gamma-HCH transport system permease protein [K02066]
mlaD (IT895_11055): phospholipid/cholesterol/gamma-HCH transport system substrate-binding protein [K02067]
IT895_08325: methionine ABC transporter ATP-binding protein [K02071]
ccmA (IT895_03505): heme exporter protein A [K02193; EC 7.6.2.5]
ccmB (IT895_03510): heme exporter protein B [K02194]
ccmD (IT895_03520): heme exporter protein D [K02196]
ugpE (IT895_01075): sn-glycerol-3-phosphate ABC transporter permease UgpE [K05815]
IT895_08765: ABC transporter substrate-binding protein [K05845]
lptB (IT895_11090): lipopolysaccharide export system ATP-binding protein [K06861; EC 7.5.2.5]
lptF (IT895_02750): lipopolysaccharide export system permease protein [K07091]
IT895_11050: ABC transporter substrate-binding protein [K07323]
ftsE (IT895_02385): cell division transport system ATP-binding protein [K09812]
IT895_01385: metal-binding protein ZinT [K09815]
IT895_04950: ABC transporter permease [K10023]
IT895_07355: ABC transporter substrate-binding protein [K10236]
IT895_05535: ABC transporter substrate-binding protein [K10439]
IT895_16060: ABC transporter substrate-binding protein [K10439]
araH (IT895_16090): L-arabinose transport system permease protein [K10538]
araG (IT895_16095): L-arabinose transport system ATP-binding protein [K10539; EC 7.5.2.12]
msbA (IT895_10805): lipid A export permease/ATP-binding protein MsbA [K11085; EC 7.5.2.6]
IT895_17670: metal ABC transporter permease [K11708]
lptG (IT895_02755): lipopolysaccharide export system permease protein [K11720]
IT895_13030: ABC transporter ATP-binding protein [K11962]
urtE (IT895_13025): urea transport system ATP-binding protein [K11963]
urtE (IT895_17680): urea transport system ATP-binding protein [K11963]
yejB (IT895_08840): microcin C transport system permease protein [K13894]
cydC (IT895_08545): ATP-binding cassette, subfamily C, bacterial CydC [K16012]
cydD (IT895_08540): ATP-binding cassette, subfamily C, bacterial CydD [K16013]
IT895_06130: carbohydrate ABC transporter substrate-binding protein [K17315]
IT895_06140: carbohydrate ABC transporter permease [K17317]
IT895_04290: ABC transporter ATP-binding protein [K18893]
